One subsystem of SRR9220328.asm1 (Gibbons-Lab/2021_microbiome_course_data), a genome-scale metabolic model of an organism or community that the file does not name: 4 reactions and 7 genes.
The model file names no subsystems; reactions are grouped by the subsystem or pathway that their identifiers have in BiGG, VMH, KEGG or MetaCyc, so a group may be only a fragment of its pathway.

1. Fatty acid biosynthesis (n-C14:1)
   Dodecanoyl-ACP (n-C12:0ACP) + 2 H+ + Malonyl-[acyl-carrier protein] + NADPH -> Acyl carrier protein + CO2 + H2O + NADP+ + Cis-tetradec-7-enoyl-[acyl-carrier protein] (n-C14:1)  (cytosol)
   Genes: (k141_38_19 and k141_38_21) or (k141_38_18 and k141_38_19 and k141_38_21)

2. B-ketoacyl synthetase (octadecanoate), EC 2.3.1.41
   Acetyl-CoA + 23 H+ + 8 Malonyl CoA + 16 NADPH -> 8 CO2 + 9 CoA + 7 H2O + 16 NADP+ + Octadecanoate (n-C18:0)  (cytosol)
   Genes: (k141_38_15 and k141_38_17 and k141_38_18 and k141_38_19 and k141_46_28) or (k141_38_15 and k141_38_17 and k141_38_18 and k141_38_19 and k141_38_21 and k141_46_38)

3. B-ketoacyl synthetase (n-C18:1)
   Acetyl-CoA + 22 H+ + 8 Malonyl CoA + 15 NADPH -> 8 CO2 + 9 CoA + 7 H2O + 15 NADP+ + Octadecenoate (n-C18:1)  (cytosol)
   Genes: (k141_38_15 and k141_38_17 and k141_38_18 and k141_38_19 and k141_46_28) or (k141_38_15 and k141_38_17 and k141_38_18 and k141_38_19 and k141_38_21 and k141_46_38)

4. B-ketoacyl synthetase (n-C16:1)
   Acetyl-CoA + 19 H+ + 7 Malonyl CoA + 13 NADPH -> 7 CO2 + 8 CoA + 6 H2O + Hexadecenoate (n-C16:1) + 13 NADP+  (cytosol)
   Genes: (k141_38_15 and k141_38_17 and k141_38_18 and k141_38_19 and k141_46_28) or (k141_38_15 and k141_38_17 and k141_38_18 and k141_38_19 and k141_38_21 and k141_46_38)

Subsystem: Fatty acid synthesis